Organism: Saccharomyces cerevisiae
Category: Metabolic

Description:
The biosynthesis of cardiolipin (CL) begins in the endoplasmic reticulum. Glycerone phosphate interacts with an NADPH resulting in the release of NADP and glycerol 3-phosphate. Glycerol 3-phosphate reacts with glycerol-3-phosphate O-acyltransferase resulting in the release of 1-acyl-sn-glycerol 3-phosphate (lysophosphatidic acid or LysoPA). The resulting compound reacts with an acyl-CoA via lysophosphatidate acyltransferase, resulting in the release of a phosphatidic acid (PA or 1,2-diacyl-sn-glycerol 3-phosphate). Phosphatidic acid is transported to the mitochondrial outer membrane. Once in, it gets transported into the mitochondrial inner membrane. The phosphatidic acid reacts with cytidine triphosphate through a phosphatidate cytidyltransferase resulting in the release of a CDP-diacylglycerol (CDP-DG). The resulting compound reacts with a glycerol 3-phosphate through a CDP-diacylglycerol-glycerol-3-phosphate 3-phosphatidyltransferase resulting in the release of cytidine monophosphate and phosphatidylglycerophosphate (PGP). PGP reacts with phosphatidylglycerophosphatase GEP4 resulting in the release of phosphatidylglycerol (PG). PG reacts with a CDP-DG through a cardiolipin synthase resulting in the release of CL and cytidine monophosphate. Cardiolipin remodelling begins with the removal of an acyl chain to form 1-monolysocardiolipin (1-MLCL) via the lipase Cld1p. This is followed by the enzyme Taz1p transferring an acyl chain from a phospholipid (e.g. phosphatidylcholine) to reform cardiolipin.

Proteins:
Glycerol-3-phosphate O-acyltransferase 2 (GPT2, P36148); Glycerol-3-phosphate O-acyltransferase 1 (SCT1, P32784); acyl-CoA:lyso-phospholipid acyltransferase (ALE1, Q08548); Probable 1-acyl-sn-glycerol-3-phosphate acyltransferase (SLC1, P33333); Lipase 4 (TGL4, P36165); Lysophosphatidic acid:oleoyl-CoA acyltransferase 1 (LOA1, Q06508); Lipase 5 (TGL5, Q12043); CDP-diacylglycerol--glycerol-3-phosphate 3-phosphatidyltransferase (PGS1, P25578); Phosphatidate cytidylyltransferase, mitochondrial (TAM41, P53230); Phosphatidylglycerophosphatase GEP4, mitochondrial (GEP4, P38812); Protein UPS1, mitochondrial (UPS1, Q05776); Mitochondrial distribution and morphology protein 34 (MDM34, P53083); Phosphatidate cytidylyltransferase (CDS1, P38221); Mitochondrial distribution and morphology protein 35 (MDM35, O60200); Maintenance of mitochondrial morphology protein 1 (MMM1, P41800); Mitochondrial distribution and morphology protein 10 (MDM10, P18409); Mitochondrial distribution and morphology protein 12 (MDM12, Q92328); Cardiolipin synthase (CMP-forming) (CRD1, Q07560); lipase Cldp1 (CENPK1137D_3078, N1P9W4); transacylase Taz1p (CENPK1137D_1833, N1NWI7)

Metabolites:
(2E)-Hexadecenoyl-CoA; 1-MLCL(0:0/10:0/10:0/16:0); 1-palmitoylglycerol 3-phosphate; 2-MLCL(10:0/10:0/16:0/0:0); CDP-DG(10:0/10:0); CDP-DG(16:0/24:1(11Z)); CL(10:0/10:0/16:0/24:1(11Z)); Coenzyme A; Cytidine monophosphate; Cytidine triphosphate; Glycerol 3-phosphate; Glycerone phosphate; Hydrogen Ion; NADP; NADPH; PA(10:0/10:0); PG(10:0/10:0); PGP(10:0/10:0); Palmityl-CoA; Phosphate; Pyrophosphate; Water

Reactions and transport:
1. Hydrogen Ion + Glycerone phosphate + NADPH => NADP + Glycerol 3-phosphate
2. (2E)-Hexadecenoyl-CoA + Glycerol 3-phosphate => Coenzyme A + 1-palmitoylglycerol 3-phosphate; enzyme: Glycerol-3-phosphate O-acyltransferase (GPT2, SCT1)
3. Palmityl-CoA + 1-palmitoylglycerol 3-phosphate => Coenzyme A + PA(10:0/10:0); enzyme: oleoyl-CoA: lysophosphatidate acyltransferase (LOA1, ALE1, TGL4, SLC1, TGL5)
4. Transport: PA(10:0/10:0) [Mitochondrial Outer Membrane] => PA(10:0/10:0) [Inner Membrane]; transporter: Ups1/Mdm35p heterodimer (UPS1, MDM35)
5. Transport: PA(10:0/10:0) [Endoplasmic Reticulum] => PA(10:0/10:0) [Mitochondrial Outer Membrane]; transporter: ERMES COMPLEX (MMM1, MDM12, MDM10, MDM34)
6. Cytidine triphosphate + Hydrogen Ion + PA(10:0/10:0) => CDP-DG(10:0/10:0) + Pyrophosphate; enzyme: Phosphatidate cytidylyltransferase (CDS1, TAM41); EC 2.7.7.41
7. CDP-DG(10:0/10:0) + Glycerol 3-phosphate => Cytidine monophosphate + PGP(10:0/10:0) + Hydrogen Ion; enzyme: CDP-diacylglycerol--glycerol-3-phosphate 3-phosphatidyltransferase (PGS1); EC 2.7.8.5
8. PGP(10:0/10:0) + Water => PG(10:0/10:0) + Phosphate; enzyme: Phosphatidylglycerophosphatase GEP4, mitochondrial (GEP4); EC 3.1.3.27
9. PG(10:0/10:0) + CDP-DG(16:0/24:1(11Z)) => Cytidine monophosphate + CL(10:0/10:0/16:0/24:1(11Z)) + Hydrogen Ion; enzyme: Cardiolipin synthase (CMP-forming) (CRD1); EC 2.7.8.41
10. CL(10:0/10:0/16:0/24:1(11Z)) => CL(10:0/10:0/16:0/24:1(11Z)) (the change is not specified)
11. CL(10:0/10:0/16:0/24:1(11Z)) => 1-MLCL(0:0/10:0/10:0/16:0); enzyme: lipase Cldp1 (CENPK1137D_3078)
12. 1-MLCL(0:0/10:0/10:0/16:0) => 2-MLCL(10:0/10:0/16:0/0:0)
13. 2-MLCL(10:0/10:0/16:0/0:0) => 2-MLCL(10:0/10:0/16:0/0:0) (the change is not specified)
14. 2-MLCL(10:0/10:0/16:0/0:0) => CL(10:0/10:0/16:0/24:1(11Z)); enzyme: transacylase Taz1p (CENPK1137D_1833)

Pathway: Cardiolipin Biosynthesis CL(10:0/10:0/16:0/24:1(11Z)) (SMP0002754, PW003552)